Fatty Acid Degradation in Ligilactobacillus salivarius
Subsystem of Lactobacillus salivarius strain NCIMB702343 (Tjmoutinho/Lactobacillus), a genome-scale metabolic model of Ligilactobacillus salivarius. It holds 3 reactions and 3 genes.
The model file names no subsystems; reactions are grouped by the subsystem or pathway that their identifiers have in BiGG, VMH, KEGG or MetaCyc, so a group may be only a fragment of its pathway.

1. (S)-3-Hydroxybutanoyl-CoA:NAD+ oxidoreductase (rxn01451_c), EC 1.1.1.211, 1.1.1.35
   NAD + (S)-3-Hydroxybutyryl-CoA ⇌ NADH + H+ + Acetoacetyl-CoA  (cytosol)
   Genes: 1624__SBML_DOT-SBML_DOT__peg_._1720 or 1624__SBML_DOT-SBML_DOT__peg_._1720

2. primary_alcohol:NAD+ oxidoreductase (rxn05871_c), EC 1.1.1.1, 1.1.1.71
   NAD + 1-Alcohol ⇌ NADH + H+ + RCHO  (cytosol)
   Genes: 1624__SBML_DOT-SBML_DOT__peg_._1370 or 1624__SBML_DOT-SBML_DOT__peg_._1487

3. Acetyl-CoA:acetyl-CoA C-acetyltransferase (rxn00178_c), EC 2.3.1.9
   2 Acetyl-CoA → CoA + Acetoacetyl-CoA  (cytosol)